Path2Models BMID000000141123: Xylene degradation
Organism: Geobacillus sp. (strain C56-T3)
10 reactions and 24 genes.
The model assigns no subsystems; reactions are grouped by the KEGG pathway of their KEGG reaction, so a group may be only a fragment of its pathway. Arrows are two-way because the pipeline did not curate directions.

reaction | equation | compartment | EC | gene rule | PMID
R02601 | H2O + 2-Hydroxy-2,4-pentadienoate ⇌ 4-hydroxy-2-oxopentanoate | intracellular | 4.2.1.-, 4.2.1.80 | GC56T3_2057 or MetaCyc_GI2V_2147_MONOMER | -
4-hydroxy-2-oxopentanoate pyruvate-lyase (acetaldehyde-forming) | pyruvate + acetaldehyde ⇌ 4-hydroxy-2-oxopentanoate | intracellular | 4.1.3.39 | GC56T3_2055 or MetaCyc_GI2V_2145_MONOMER | -
3-Methylcatechol:oxygen 2,3-oxidoreductase(decyclizing) | H(+) + 2-Hydroxy-6-keto-2,4-heptadienoate ⇌ 3-methylcatechol + dioxygen | intracellular | 1.13.11.-, 1.13.11.2 | GC56T3_2844 or MetaCyc_GI2V_2936_MONOMER | -
4-Methylcatechol:oxygen 2,3-oxidoreductase(decyclizing) | H(+) + 2-Hydroxy-5-methyl-cis,cis-muconic semialdehyde ⇌ dioxygen + 4-methylcatechol | intracellular | 1.13.11.2 | GC56T3_2844 or MetaCyc_GI2V_2936_MONOMER | -
R05298 | pyruvate + propanal ⇌ 4-hydroxy-2-oxohexanoate | intracellular | 4.1.3.-, 4.1.3.39 | GC56T3_2055 or MetaCyc_GI2V_2145_MONOMER | -
R05297 | 2-Hydroxy-cis-hex-2,4-dienoate + H2O ⇌ 4-hydroxy-2-oxohexanoate | intracellular | 4.2.1.132, 4.2.1.80 | GC56T3_2057 or MetaCyc_GI2V_2147_MONOMER | -
acetaldehyde:NAD+ oxidoreductase (CoA-acetylating) | H(+) + NADH(2-) + acetyl-CoA(4-) ⇌ CoA + acetaldehyde + NAD(+) | intracellular | 1.2.1.10 | GC56T3_2056 or MetaCyc_GI2V_210_MONOMER or MetaCyc_GI2V_477_MONOMER or MetaCyc_GI2V_789_MONOMER or MetaCyc_GI2V_1568_MONOMER or MetaCyc_GI2V_1587_MONOMER or MetaCyc_GI2V_1625_MONOMER or MetaCyc_GI2V_1682_MONOMER or MetaCyc_GI2V_1688_MONOMER or MetaCyc_GI2V_2136_MONOMER or MetaCyc_GI2V_2221_MONOMER or MetaCyc_GI2V_2905_MONOMER or MetaCyc_GI2V_3329_MONOMER or MetaCyc_GI2V_2146_MONOMER | -
2-hydroxy-5-methyl-cis,cis-muconic semialdehyde:NAD+ 6-oxidoreductase | H2O + 2-Hydroxy-5-methyl-cis,cis-muconic semialdehyde + NAD(+) ⇌ H(+) + H(+) + NADH(2-) + 2-Hydroxy-5-methyl-cis,cis-muconate | intracellular | 1.2.1.32 | GC56T3_2058 | -
2-Hydroxy-5-methyl-cis,cis-muconate 2-Oxo-5-methyl-cis-muconate isomerase | 2-Hydroxy-5-methyl-cis,cis-muconate ⇌ 5-methyl-2-oxo-3-hexene-1,6-dioate | intracellular | 5.3.2.- | GC56T3_2053 or GC56T3_3393 | -
2-Oxo-5-methyl-cis-muconate carboxy-lyase | H(+) + 5-methyl-2-oxo-3-hexene-1,6-dioate ⇌ CO(2) + 2-Hydroxy-cis-hex-2,4-dienoate | intracellular | 4.1.1.77 | GC56T3_2054 | -